azospira_genomic (mishakula-group/community_sampling): ppGpp biosynthesis
Organism: an organism or community that the file does not name
16 reactions and 6 genes.
The model file names no subsystems; reactions are grouped by the subsystem or pathway that their identifiers have in BiGG, VMH, KEGG or MetaCyc, so a group may be only a fragment of its pathway.

- ATP0 [oryzae_c] + 2'-Deoxy-5-hydroxymethylcytidine-5'-diphosphate0 [oryzae_c] + 0.01 oryzae_rxn00107_oryzae_c0_oryzae_c upper bound [fraction_reaction] <=> ADP0 [oryzae_c] + 2'-Deoxy-5-hydroxymethylcytidine-5'-triphosphate0 [oryzae_c] + 0.01 oryzae_rxn00107_oryzae_c0_oryzae_c lower bound [fraction_reaction]. ATP:2'-deoxy-5-hydroxymethylcytidine-5'-diphosphate phosphotransferase (EC 2.7.4.6), encoded by oryzae_NC_016616_1_3369035_3368616.
- ATP0 [oryzae_c] + UDP0 [oryzae_c] + 0.01 oryzae_NDPK2_oryzae_c upper bound [fraction_reaction] <=> ADP0 [oryzae_c] + UTP0 [oryzae_c] + 0.01 oryzae_NDPK2_oryzae_c lower bound [fraction_reaction]. ATP:UDP phosphotransferase (EC 2.7.4.6), encoded by oryzae_NC_016616_1_3369035_3368616.
- ATP0 [oryzae_c] + GDP0 [oryzae_c] + 0.01 oryzae_ATGDm_oryzae_c upper bound [fraction_reaction] <=> ADP0 [oryzae_c] + GTP0 [oryzae_c] + 0.01 oryzae_ATGDm_oryzae_c lower bound [fraction_reaction]. ATP:GDP phosphotransferase (EC 2.7.4.6), encoded by oryzae_NC_016616_1_3369035_3368616.
- ATP0 [oryzae_c] + NDP0 [oryzae_c] + 0.01 oryzae_rxn00238_oryzae_c0_oryzae_c upper bound [fraction_reaction] <=> ADP0 [oryzae_c] + NTP0 [oryzae_c] + 0.01 oryzae_rxn00238_oryzae_c0_oryzae_c lower bound [fraction_reaction]. ATP:nucleoside-diphosphate phosphotransferase (EC 2.7.4.6), encoded by oryzae_NC_016616_1_3369035_3368616.
- ATP0 [oryzae_c] + CDP0 [oryzae_c] + 0.01 oryzae_NDPK3_oryzae_c upper bound [fraction_reaction] <=> ADP0 [oryzae_c] + CTP0 [oryzae_c] + 0.01 oryzae_NDPK3_oryzae_c lower bound [fraction_reaction]. ATP:CDP phosphotransferase (EC 2.7.4.6), encoded by oryzae_NC_016616_1_3369035_3368616.
- ATP0 [oryzae_c] + IDP0 [oryzae_c] + 0.01 oryzae_NDPK9_oryzae_c upper bound [fraction_reaction] <=> ADP0 [oryzae_c] + ITP0 [oryzae_c] + 0.01 oryzae_NDPK9_oryzae_c lower bound [fraction_reaction]. ATP:IDP phosphotransferase (EC 2.7.4.6), encoded by oryzae_NC_016616_1_3369035_3368616.
- ATP0 [oryzae_c] + dADP0 [oryzae_c] + 0.01 oryzae_NDPK8_oryzae_c upper bound [fraction_reaction] <=> ADP0 [oryzae_c] + dATP0 [oryzae_c] + 0.01 oryzae_NDPK8_oryzae_c lower bound [fraction_reaction]. ATP:dADP phosphotransferase (EC 2.7.4.6), encoded by oryzae_NC_016616_1_3369035_3368616.
- ATP0 [oryzae_c] + dGDP0 [oryzae_c] + 0.01 oryzae_ATDGDm_oryzae_c upper bound [fraction_reaction] <=> ADP0 [oryzae_c] + dGTP0 [oryzae_c] + 0.01 oryzae_ATDGDm_oryzae_c lower bound [fraction_reaction]. ATP:dGDP phosphotransferase (EC 2.7.4.6), encoded by oryzae_NC_016616_1_3369035_3368616.
- ATP0 [oryzae_c] + dTDP0 [oryzae_c] + 0.01 oryzae_NDPK4_oryzae_c upper bound [fraction_reaction] <=> ADP0 [oryzae_c] + TTP0 [oryzae_c] + 0.01 oryzae_NDPK4_oryzae_c lower bound [fraction_reaction]. ATP:dTDP phosphotransferase (EC 2.7.4.6), encoded by oryzae_NC_016616_1_3369035_3368616.
- ATP0 [oryzae_c] + dCDP0 [oryzae_c] + 0.01 oryzae_NDPK7_oryzae_c upper bound [fraction_reaction] <=> ADP0 [oryzae_c] + dCTP0 [oryzae_c] + 0.01 oryzae_NDPK7_oryzae_c lower bound [fraction_reaction]. ATP:dCDP phosphotransferase (EC 2.7.4.6), encoded by oryzae_NC_016616_1_3369035_3368616.
- ATP0 [oryzae_c] + dUDP0 [oryzae_c] + 0.01 oryzae_NDPK6_oryzae_c upper bound [fraction_reaction] <=> ADP0 [oryzae_c] + dUTP0 [oryzae_c] + 0.01 oryzae_NDPK6_oryzae_c lower bound [fraction_reaction]. ATP:dUDP phosphotransferase (EC 2.7.4.6), encoded by oryzae_NC_016616_1_3369035_3368616.
- ATP0 [oryzae_c] + dIDP0 [oryzae_c] + 0.01 oryzae_NDPK10_oryzae_c upper bound [fraction_reaction] <=> ADP0 [oryzae_c] + dITP0 [oryzae_c] + 0.01 oryzae_NDPK10_oryzae_c lower bound [fraction_reaction]. ATP:dIDP phosphotransferase (EC 2.7.4.6), encoded by oryzae_NC_016616_1_3369035_3368616.
- ATP0 [oryzae_c] + GTP0 [oryzae_c] + 0.01 oryzae_GTPDPK_oryzae_c upper bound [fraction_reaction] => 2 H+0 [oryzae_c] + AMP0 [oryzae_c] + Guanosine 5'-triphosphate,3'-diphosphate0 [oryzae_c]. ATP:GTP 3'-diphosphotransferase (EC 2.7.6.5), encoded by oryzae_NC_016616_1_2993557_2991503 or oryzae_NC_016616_1_501541_503466.
- H2O0 [oryzae_c] + Guanosine 5'-triphosphate,3'-diphosphate0 [oryzae_c] + 0.01 oryzae_GDTP_oryzae_c upper bound [fraction_reaction] => Phosphate0 [oryzae_c] + H+0 [oryzae_c] + Guanosine 3',5'-bis(diphosphate)0 [oryzae_c]. guanosine 3'-diphosphate 5'-triphosphate 5'-phosphohydrolase (EC 3.6.1.40), encoded by oryzae_NC_016616_1_2076462_2077214 or oryzae_NC_016616_1_2988211_2986757.
- H2O0 [oryzae_c] + Guanosine 3',5'-bis(diphosphate)0 [oryzae_c] + 0.01 oryzae_PPGPPDP_oryzae_c upper bound [fraction_reaction] => PPi0 [oryzae_c] + GDP0 [oryzae_c]. guanosine-3',5'-bis(diphosphate) 3'-diphosphohydrolase (EC 3.1.7.2), encoded by oryzae_NC_016616_1_2993629_2991503.
- ATP0 [oryzae_c] + GDP0 [oryzae_c] + 0.01 oryzae_GDPDPK_oryzae_c upper bound [fraction_reaction] => 2 H+0 [oryzae_c] + AMP0 [oryzae_c] + Guanosine 3',5'-bis(diphosphate)0 [oryzae_c]. GDPPYPHOSKIN-RXN.c (EC 2.7.6.5), encoded by oryzae_NC_016616_1_2993557_2991503 or oryzae_NC_016616_1_501541_503466.